One subsystem of AGORA2 Staphylococcus aureus M1103, a genome-scale metabolic model of Staphylococcus aureus M1103, version 2.01: 7 reactions and 4 genes.

1. 5-aminosalicylic acid acetylation
   5-Aminosalicylic Acid (Mesalamine) [extracellular space] + Acetyl-CoA [cytosol] -> N-Acetyl-5-Aminosalicylic Acid [extracellular space] + Coenzyme A [cytosol]
   Genes: 1158469.3.778_49.peg

2. Glycerone Phosphate Phosphohydrolase (Fostamatinib)
   O2 [extracellular space] + R788 (Fostamatinib) [extracellular space] -> Carbon dioxide [extracellular space] + proton [cytosol] + hydrogenphosphate [cytosol] + R406 [extracellular space]
   Genes: 1158469.3.707.peg

3. Chloramphenicol Microbiota nitroreduction
   Chloramphenicol + proton + Nicotinamide adenine dinucleotide phosphate - reduced <-> Water + Nicotinamide adenine dinucleotide phosphate + Nitrosochloramphenicol  (cytosol)
   Genes: 1158469.3.601.peg

4. Clonazepam Microbiota nitroreduction
   Clonazepam + 3 proton + 3 Nicotinamide adenine dinucleotide phosphate - reduced <-> 7-Aminoclonazepam + 2 Water + 3 Nicotinamide adenine dinucleotide phosphate  (cytosol)
   Genes: 1158469.3.601.peg

5. Cytidine Deaminase (Gemcitabine)
   Gemcitabine + Water + proton -> 2,2-Difluorodeoxyuridine + Ammonium  (cytosol)
   Genes: 1158469.3.2385.peg

6. 5-aminosalicylic acid acetylation
   Acetyl-CoA [cytosol] + Isoniazid [extracellular space] <-> N-Acetylisoniazid [extracellular space] + Coenzyme A [cytosol]
   Genes: 1158469.3.778_49.peg

7. Nitrazepam Microbiota nitroreduction
   3 proton + 3 Nicotinamide adenine dinucleotide phosphate - reduced + Nitrazepam, Benzalin, Neozepam <-> 7-Amino Nitrozepam + 2 Water + 3 Nicotinamide adenine dinucleotide phosphate  (cytosol)
   Genes: 1158469.3.601.peg

Subsystem: Drug metabolism